Drug metabolism in Streptococcus agalactiae GB00013
Subsystem of AGORA2 Streptococcus agalactiae GB00013, a genome-scale metabolic model of Streptococcus agalactiae GB00013, version 2.01. It holds 174 reactions and 3 genes.

1. 1-hydroxy S-ibuprofen beta-glucuronidase
   1-hydroxy S-ibuprofen-glucuronide + Water → 1-hydroxy S-ibuprofen + D-glucuronate + proton  (cytosol)
   Genes: 1154894.3.396_56.peg

2. 1-OH-midazolam-glucuronide beta-glucuronidase
   1-OH-midazolam-glucuronide + Water → 1-OH-midazolam + D-glucuronate  (cytosol)
   Genes: 1154894.3.396_56.peg

3. 2-hydroxy-atorvastatin-acyl-glucuronide beta-glucuronidase
   2-hydroxy-atorvastatin-acyl-glucuronide + Water → 2-hydroxy-atorvastatin-acid / ortho-hydroxy-atorvastatin acid + D-glucuronate + proton  (cytosol)
   Genes: 1154894.3.396_56.peg

4. 2-hydroxy-atorvastatin-lactone-glucuronide beta-glucuronidase
   2-hydroxy-atorvastatin-lactone-glucuronide + Water → 2-hydroxy-atorvastatin-lactone / ortho-hydroxy-atorvastatin lactone + D-glucuronate  (cytosol)
   Genes: 1154894.3.396_56.peg

5. 2-hydroxy-S-ibuprofen beta-glucuronidase
   2-hydroxy S-ibuprofen-glucuronide + Water → 2-hydroxy-S-ibuprofen + D-glucuronate + proton  (cytosol)
   Genes: 1154894.3.396_56.peg

6. 2-Hydroxy Carbamazepine Glucuronide beta-glucuronidase
   2-Hydroxy Carbamazepine Glucuronide + Water → 2-Hydroxycarbamazepine + D-glucuronate  (cytosol)
   Genes: 1154894.3.396_56.peg

7. 2-Hydroxymetronidazole Glucuronide beta-glucuronidase
   2-Hydroxymetronidazole Glucuronide + Water → 2-Hydroxymetronidazole + D-glucuronate  (cytosol)
   Genes: 1154894.3.396_56.peg

8. 3-hydroxy S-ibuprofen beta-glucuronidase
   3-hydroxy S-ibuprofen-glucuronide + Water → 3-hydroxy S-ibuprofen + D-glucuronate + proton  (cytosol)
   Genes: 1154894.3.396_56.peg

9. 3-Hydroxy Carbamazepine Glucuronide beta-glucuronidase
   3-Hydroxy Carbamazepine Glucuronide + Water → 3-Hydroxycarbamazepine + D-glucuronate  (cytosol)
   Genes: 1154894.3.396_56.peg

10. 3-Hydroxydesloratadine Glucuronide beta-glucuronidase
   3-Hydroxydesloratadine Glucuronide + Water → 3-Hydroxydesloratadine + D-glucuronate  (cytosol)
   Genes: 1154894.3.396_56.peg

11. 3-Hydroxy N-Desethylamiodarone Glucuronide (3-Hydroxy_MDEA_Glc) (M15) beta-glucuronidase
   3-Hydroxy N-Desethylamiodarone Glucuronide (3-Hydroxy_MDEA_Glc) (M15) + Water → 3-Hydroxy N-Desethylamiodarone (3-Hydroxy_MDEA) (M8) + D-glucuronate  (cytosol)
   Genes: 1154894.3.396_56.peg

12. 3-Hydroxymorphinan O-Glucuronide beta-glucuronidase
   3-Hydroxymorphinan O-Glucuronide + Water → 3-Hydroxymorphinan + D-glucuronate  (cytosol)
   Genes: 1154894.3.396_56.peg

13. 4-Dehydroxytempol 1-O-Glucuronide beta-glucuronidase
   4-Dehydroxytempol 1-O-Glucuronide + Water → 4-Dehydroxytempol + D-glucuronate + proton  (cytosol)
   Genes: 1154894.3.396_56.peg

14. 4-OH-midazolam-glucuronide beta-glucuronidase
   4-OH-midazolam-glucuronide + Water → 4-OH-midazolam + D-glucuronate  (cytosol)
   Genes: 1154894.3.396_56.peg

15. 4-Hydroxydiclofenac Glucuronide beta-glucuronidase
   4-Hydroxydiclofenac Glucuronide + Water → 4-Hydroxydiclofenac + D-glucuronate + proton  (cytosol)
   Genes: 1154894.3.396_56.peg

16. 4-Hydroxybenzyl Ketoprofen Glucuronide beta-glucuronidase
   4-Hydroxybenzyl Ketoprofen Glucuronide + Water → 4-Hydroxybenzyl Ketoprofen + D-glucuronate + proton  (cytosol)
   Genes: 1154894.3.396_56.peg

17. 4-Hydroxy Levamisole Glucuronide beta-glucuronidase
   4-Hydroxy Levamisole Glucuronide + Water → 4-Hydroxy Levamisole (M1) + D-glucuronate  (cytosol)
   Genes: 1154894.3.396_56.peg

18. 4-Hydroxymethamphetamine Glucuronide beta-glucuronidase
   4-Hydroxymethamphetamine Glucuronide + Water → 4-Hydroxymethamphetamine + D-glucuronate + proton  (cytosol)
   Genes: 1154894.3.396_56.peg

19. 4-Hydroxypropranolol Glucuronide beta-glucuronidase
   4-Hydroxypropranolol Glucuronide + Water → 4-Hydroxypropanolol + D-glucuronate  (cytosol)
   Genes: 1154894.3.396_56.peg

20. 4-Hydroxy Triazolam Glucuronide beta-glucuronidase
   4-Hydroxy Triazolam Glucuronide + Water → 4-Hydroxytriazolam + D-glucuronate  (cytosol)
   Genes: 1154894.3.396_56.peg

21. 4-Hydroxyvoriconazole Glucuronide beta-glucuronidase
   4-Hydroxyvoriconazole Glucuronide + Water → 4-Hydroxyvoriconazole + D-glucuronate + proton  (cytosol)
   Genes: 1154894.3.396_56.peg

22. 5-hydroxy-fluvastatin-glucuronide beta-glucuronidase
   5-hydroxy-fluvastatin-glucuronide + Water → 5-hydroxy-fluvastatin + D-glucuronate  (cytosol)
   Genes: 1154894.3.396_56.peg

23. 5-Hydroxy-Sulfapyridine-O-Glucuronide beta-glucuronidase
   5-Hydroxy-Sulfapyridine-O-Glucuronide + Water → 5-Hydroxy-Sulfapyridine + D-glucuronate + proton  (cytosol)
   Genes: 1154894.3.396_56.peg

24. 6-beta-OH-gliclazide-glucuronide beta-glucuronidase
   6-beta-OH-gliclazide-glucuronide + Water → 6-beta-OH-gliclazide + D-glucuronate  (cytosol)
   Genes: 1154894.3.396_56.peg

25. 6-hydroxy-fluvastatin-glucuronide beta-glucuronidase
   6-hydroxy-fluvastatin-glucuronide + Water → 6-hydroxy-fluvastatin + D-glucuronate  (cytosol)
   Genes: 1154894.3.396_56.peg

26. 7-beta-OH-gliclazide beta-glucuronidase
   7-beta-OH-gliclazide-glucuronide + Water → 7-beta-OH-gliclazide + D-glucuronate  (cytosol)
   Genes: 1154894.3.396_56.peg

27. 7-hydroxy-Efavirenz Glucuronide beta-glucuronidase
   7-hydroxy-Efavirenz Glucuronide + Water → 7-hydroxy-Efavirenz + D-glucuronate + proton  (cytosol)
   Genes: 1154894.3.396_56.peg

28. 8 14-Dihydroxyefavirenz Glucuronide beta-glucuronidase
   8,14-Dihydroxyefavirenz Glucuronide + Water → 8,14-Dihydroxyefavirenz + D-glucuronate + proton  (cytosol)
   Genes: 1154894.3.396_56.peg

29. 8-hydroxy-Efavirenz Glucuronide beta-glucuronidase
   8-hydroxy-Efavirenz Glucuronide + Water → 8-hydroxy-Efavirenz + D-glucuronate + proton  (cytosol)
   Genes: 1154894.3.396_56.peg

30. Acetaminophen glucuronide beta-glucuronidase
   Acetaminophen glucuronide + Water → acetaminophen/ paracetamol + D-glucuronate  (cytosol)
   Genes: 1154894.3.396_56.peg

31. Acetaminophen Glucuronide beta-glucuronidase
   Acetaminophen Glucuronide + Water → acetaminophen/ paracetamol + D-glucuronate  (cytosol)
   Genes: 1154894.3.396_56.peg

32. Acetyl 4-Aminobenzoylglycine Glucuronide beta-glucuronidase
   Acetyl 4-Aminobenzoylglycine Glucuronide + Water → Acetyl 4-Aminobenzoylglycine + D-glucuronate  (cytosol)
   Genes: 1154894.3.396_56.peg

33. 4-Hydroxyalprazolam Glucuronide beta-glucuronidase
   4-Hydroxyalprazolam Glucuronide + Water → 4-Hydroxyalprazolam + D-glucuronate  (cytosol)
   Genes: 1154894.3.396_56.peg

34. Alpha-Hydroxyalprazolam Glucuronide beta-glucuronidase
   Alpha-Hydroxyalprazolam Glucuronide + Water → Alpha-Hydroxyalprazolam + D-glucuronate  (cytosol)
   Genes: 1154894.3.396_56.peg

35. Desmethylalfentanil Glucuronide (AM14 Glucuronide) beta-glucuronidase
   Desmethylalfentanil Glucuronide (AM14 Glucuronide) + Water → Desmethylalfentanil (AM14) + D-glucuronate + proton  (cytosol)
   Genes: 1154894.3.396_56.peg

36. AM1c-glucuronide (cyclosporine) beta-glucuronidase
   AM1c-glucuronide (cyclosporine) + Water → AM1c (cyclosporine) + D-glucuronate  (cytosol)
   Genes: 1154894.3.396_56.peg

37. N-(4-Hydroxyphenyl)Propanamide Glucuronide (AM5 Glucuronide) beta-glucuronidase
   N-(4-Hydroxyphenyl)Propanamide Glucuronide (AM5 Glucuronide) + Water → N-(4-Hydroxyphenyl)Propanamide (AM5) + D-glucuronate + proton  (cytosol)
   Genes: 1154894.3.396_56.peg

38. Desmethylnoralfentanil Glucuronide (AM6 Glucuronide) beta-glucuronidase
   Desmethylnoralfentanil Glucuronide (AM6 Glucuronide) + Water → Desmethylnoralfentanil (AM6) + D-glucuronate + proton  (cytosol)
   Genes: 1154894.3.396_56.peg

39. Carboxylamiodarone Glucuronide (M19) beta-glucuronidase
   Carboxylamiodarone Glucuronide (M19) + Water → Carboxylamiodarone (M12) + D-glucuronate + proton  (cytosol)
   Genes: 1154894.3.396_56.peg

40. Amiodarone Glucuronide (M16) beta-glucuronidase
   Amiodarone Glucuronide (M16) + Water → Amiodarone + D-glucuronate + proton  (cytosol)
   Genes: 1154894.3.396_56.peg

41. Amantadine M6 Glucuronide beta-glucuronidase
   Amantadine M6 Glucuronide + Water → Oxidation Product Of M3 M6 + D-glucuronate  (cytosol)
   Genes: 1154894.3.396_56.peg

42. 4-Aminobenzoylglycine Glucuronide beta-glucuronidase
   4-Aminobenzoylglycine Glucuronide + Water → 4-Aminobenzoylglycine + D-glucuronate  (cytosol)
   Genes: 1154894.3.396_56.peg

43. atorvastatin-acyl-glucuronide / G2 beta-glucuronidase
   atorvastatin-acyl-glucuronide / G2 → atorvastatin-lactone + D-glucuronate  (cytosol)
   Genes: 1154894.3.396_56.peg

44. atorvastatin-ether-glucuronide -G1 beta-glucuronidase
   atorvastatin-ether-glucuronide -G1 + 2 Water → atorvastatin-acid + 2 D-glucuronate  (cytosol)
   Genes: 1154894.3.396_56.peg

45. atorvastatin-lactone-ether-glucuronide / G3 beta-glucuronidase
   atorvastatin-lactone-ether-glucuronide / G3 + Water → atorvastatin-lactone + D-glucuronate  (cytosol)
   Genes: 1154894.3.396_56.peg

46. Bis-(P-Hydroxy-Phenyl)-Pyridyl-2-Methane Glucuronide beta-glucuronidase
   Bis-(P-Hydroxy-Phenyl)-Pyridyl-2-Methane Glucuronide + Water → (Bis-(P-Hydroxyphenyl)-Pyridyl-2-Methane + D-glucuronate + proton  (cytosol)
   Genes: 1154894.3.396_56.peg

47. BILR M10 beta-glucuronidase
   BILR M10 + Water → BILR 355 + D-glucuronate + proton  (cytosol)
   Genes: 1154894.3.396_56.peg

48. BILR M12 beta-glucuronidase
   BILR M12 + Water → BILR M7 + D-glucuronate + proton  (cytosol)
   Genes: 1154894.3.396_56.peg

49. BILR M15 beta-glucuronidase
   BILR M15 + Water → BILR M14 + D-glucuronate + proton  (cytosol)
   Genes: 1154894.3.396_56.peg

50. BILR M16 beta-glucuronidase
   BILR M16 + Water → BILR 355 + D-glucuronate + proton  (cytosol)
   Genes: 1154894.3.396_56.peg

51. Bosentan Glucuronide beta-glucuronidase
   Bosentan Glucuronide + Water → Bosentan + D-glucuronate + proton  (cytosol)
   Genes: 1154894.3.396_56.peg

52. Benzoic Acid Glucuronide beta-glucuronidase
   Benzoic Acid Glucuronide + Water → benzoate + D-glucuronate + proton  (cytosol)
   Genes: 1154894.3.396_56.peg

53. S-carboxy ibuprofen beta-glucuronidase
   S-carboxy ibuprofen glucuronide + Water → S-carboxy ibuprofen + D-glucuronate + proton  (cytosol)
   Genes: 1154894.3.396_56.peg

54. Carbamazepine Glucuronide beta-glucuronidase
   Carbamazepine Glucuronide + Water → Carbamazepine + D-glucuronate  (cytosol)
   Genes: 1154894.3.396_56.peg

55. CD6168 Glucuronide beta-glucuronidase
   CD6168 Glucuronide + Water → CD6168 + D-glucuronate + 2 proton  (cytosol)
   Genes: 1154894.3.396_56.peg

56. Chloramphenicol 3-Glucuronide beta-glucuronidase
   Chloramphenicol 3-Glucuronide + Water → Chloramphenicol + D-glucuronate  (cytosol)
   Genes: 1154894.3.396_56.peg

57. Chloramphenicol Microbiota nitroreduction
   Chloramphenicol + proton + Nicotinamide adenine dinucleotide phosphate - reduced ⇌ Water + Nicotinamide adenine dinucleotide phosphate + Nitrosochloramphenicol  (cytosol)
   Genes: 1154894.3.1627.peg

58. Carboxycelecoxib Glucuronide beta-glucuronidase
   Carboxycelecoxib Glucuronide + Water → Carboxycelecoxib + D-glucuronate + proton  (cytosol)
   Genes: 1154894.3.396_56.peg

59. Celecoxib Glucuronide beta-glucuronidase
   Celecoxib Glucuronide + Water → Celecoxib + D-glucuronate  (cytosol)
   Genes: 1154894.3.396_56.peg

60. Clopidogrel Acyl-Beta-D-Glucuronide beta-glucuronidase
   Clopidogrel Acyl-Beta-D-Glucuronide + Water → Clopidogrel Carboxylic Acid + D-glucuronate  (cytosol)
   Genes: 1154894.3.396_56.peg

61. cerivastatin-M1-glucuronide beta-glucuronidase
   cerivastatin-M1-glucuronide + Water → cerivastatin-M1 + D-glucuronate  (cytosol)
   Genes: 1154894.3.396_56.peg

62. cerivastatin-M23-glucuronide beta-glucuronidase
   cerivastatin-M23-glucuronide + Water → cerivastatin-M23 + D-glucuronate  (cytosol)
   Genes: 1154894.3.396_56.peg

63. Clonazepam Microbiota nitroreduction
   Clonazepam + 3 proton + 3 Nicotinamide adenine dinucleotide phosphate - reduced ⇌ 7-Aminoclonazepam + 2 Water + 3 Nicotinamide adenine dinucleotide phosphate  (cytosol)
   Genes: 1154894.3.1627.peg

64. Deaminated Amiodarone Glucuronide (M14) beta-glucuronidase
   Deaminated Amiodarone Glucuronide (M14) + Water → Deaminated Amiodarone (M5) + D-glucuronate  (cytosol)
   Genes: 1154894.3.396_56.peg

65. Diclofenac Acyl Glucuronide beta-glucuronidase
   Diclofenac Acyl Glucuronide + Water → Diclofenac + D-glucuronate + proton  (cytosol)
   Genes: 1154894.3.396_56.peg

66. Di-N-Desethylamiodarone Glucuronide Conjugate (DDEA_Glc) beta-glucuronidase
   Di-N-Desethylamiodarone Glucuronide Conjugate (DDEA_Glc) + Water → Di-N-Desethylamiodarone (DDEA) + D-glucuronate  (cytosol)
   Genes: 1154894.3.396_56.peg

67. Desmethylastemozole Glucuronide beta-glucuronidase
   Desmethylastemozole Glucuronide + Water → Desmethylastemizole + D-glucuronate  (cytosol)
   Genes: 1154894.3.396_56.peg

68. Cytidine Deaminase (Gemcitabine)
   Gemcitabine + Water + proton → 2,2-Difluorodeoxyuridine + Ammonium  (cytosol)
   Genes: 1154894.3.623.peg

69. Digoxin 16-Glucuronide beta-glucuronidase
   Digoxin 16-Glucuronide + Water → Digoxin + D-glucuronate + proton  (cytosol)
   Genes: 1154894.3.396_56.peg

70. Deleobuvir Glucuronide beta-glucuronidase
   Deleobuvir Glucuronide + Water → Deleobuvir + D-glucuronate + 2 proton  (cytosol)
   Genes: 1154894.3.396_56.peg

71. Donepezil Metabolite M11 beta-glucuronidase
   Donepezil Metabolite M11 + Water → 6-O-Desmethyldonepezil + D-glucuronate  (cytosol)
   Genes: 1154894.3.396_56.peg

72. Donepezil Metabolite M12 beta-glucuronidase
   Donepezil Metabolite M12 + Water → 5-O-Desmethyl Donepezil + D-glucuronate  (cytosol)
   Genes: 1154894.3.396_56.peg

73. Donepezil Metabolite M13 beta-glucuronidase
   Donepezil Metabolite M13 + Water → Donepezil Metabolite M9 + D-glucuronate  (cytosol)
   Genes: 1154894.3.396_56.peg

74. Donepezil Metabolite M14 beta-glucuronidase
   Donepezil Metabolite M14 + Water → Donepezil Metabolite M9 + D-glucuronate  (cytosol)
   Genes: 1154894.3.396_56.peg

75. Etravarine Dihydroxylated Glucuronide beta-glucuronidase
   Etravarine Dihydroxylated Glucuronide + Water → Etravarine Dihydroxylated (M4, M5, M6) + D-glucuronate + proton  (cytosol)
   Genes: 1154894.3.396_56.peg

76. Dihydroxyvoriconazole Glucuronide beta-glucuronidase
   Dihydroxyvoriconazole Glucuronide + Water → Dihydroxyvoriconazole + D-glucuronate + proton  (cytosol)
   Genes: 1154894.3.396_56.peg

77. Dextrorphan O-Glucuronide beta-glucuronidase
   Dextrorphan O-Glucuronide + Water → Dextrorphan + D-glucuronate + proton  (cytosol)
   Genes: 1154894.3.396_56.peg

78. Efavirenz Glucuronide beta-glucuronidase
   Efavirenz Glucuronide + Water → Efavirenz + D-glucuronate + proton  (cytosol)
   Genes: 1154894.3.396_56.peg

79. Eltrombopag Glucuronide (M2) beta-glucuronidase
   Eltrombopag Glucuronide (M2) + Water → Eltrombopag + D-glucuronate + proton  (cytosol)
   Genes: 1154894.3.396_56.peg

80. Eltrombopag M4 (Glucuronide Conjugate) beta-glucuronidase
   Eltrombopag M4 (Glucuronide Conjugate) + Water → D-glucuronate + proton + Sb_Y (Intermediate Of M4)  (cytosol)
   Genes: 1154894.3.396_56.peg

81. Estradiol-17-glucuronide beta-glucuronidase
   17beta-estradiol 3-glucosiduronic acid + Water → Estradiol c + D-glucuronate + proton  (cytosol)
   Genes: 1154894.3.396_56.peg

82. Estriol-16-glucuronide beta-glucuronidase
   16-Glucuronide-estriol + Water → Estriol c + D-glucuronate + proton  (cytosol)
   Genes: 1154894.3.396_56.peg

83. Estrone-3-glucuronide beta-glucuronidase
   estrone 3-glucosiduronic acid + Water → Estrone cytosol + D-glucuronate + proton  (cytosol)
   Genes: 1154894.3.396_56.peg

84. Ezetimibe Glucuronide beta-glucuronidase
   Ezetimibe Glucuronide + Water → Ezetimibe + D-glucuronate  (cytosol)
   Genes: 1154894.3.396_56.peg

85. fluvstatin-glucuronide beta-glucuronidase
   fluvstatin-glucuronide + Water → fluvastatin + D-glucuronate  (cytosol)
   Genes: 1154894.3.396_56.peg

86. des-isopropyl-dihydro-fluvastatin-tetranor-glucuronide beta-glucuronidase
   des-isopropyl-dihydro-fluvastatin-tetranor-glucuronide + Water → des-isopropyl-dihydro-fluvastatin-tetranor + D-glucuronate  (cytosol)
   Genes: 1154894.3.396_56.peg

87. Galantamine Glucuronide beta-glucuronidase
   Galantamine Glucuronide + Water → D-glucuronate + Galantamine  (cytosol)
   Genes: 1154894.3.396_56.peg

88. Gemfibrozil 1-O-Beta-Glucuronide beta-glucuronidase
   Gemfibrozil 1-O-Beta-Glucuronide + Water → D-glucuronate + Gemfibrozil + proton  (cytosol)
   Genes: 1154894.3.396_56.peg

89. M3 Glucuronide beta-glucuronidase
   M3 Glucuronide + Water → D-glucuronate + Gemfibrozil M3 (Benzoic Acid Metabolite) + proton  (cytosol)
   Genes: 1154894.3.396_56.peg

90. M2 Glucuronide beta-glucuronidase
   M2 Glucuronide + Water → D-glucuronate + Gemfibrozil M2 (Benzyl Alcohol Metabolite) + proton  (cytosol)
   Genes: 1154894.3.396_56.peg

91. M1 Glucuronide beta-glucuronidase
   M1 Glucuronide + Water → D-glucuronate + Gemfibrozil M1 (4-Ring Hydroxylated Metabolite) + proton  (cytosol)
   Genes: 1154894.3.396_56.peg

92. glucuronide-thiomethyl-acetaminophen conjugate beta-glucuronidase
   glucuronide-thiomethyl-acetaminophen conjugate + Water → D-glucuronate + thiomethyl-conjugate-acetaminophen  (cytosol)
   Genes: 1154894.3.396_56.peg

93. Hesperetin 3 7-Diglucuronide beta-glucuronidase
   Water + Hesperetin 3,7-Diglucuronide → D-glucuronate + Hesperetin 7-O-Glucuronide (Aglycone Of Hesperidin)  (cytosol)
   Genes: 1154894.3.396_56.peg

94. Hesperetin 7-O-Glucuronide (Aglycone Of Hesperidin) beta-glucuronidase
   Water + Hesperetin 7-O-Glucuronide (Aglycone Of Hesperidin) → D-glucuronate + Hesperetin  (cytosol)
   Genes: 1154894.3.396_56.peg

95. Hesperetin 3 7-Diglucuronide beta-glucuronidase
   Water + Hesperetin 3,7-Diglucuronide → D-glucuronate + Hesperetin 3-O-Glucuronide (Aglycone Of Hesperidin)  (cytosol)
   Genes: 1154894.3.396_56.peg

96. Hesperetin 3-O-Glucuronide (Aglycone Of Hesperidin) beta-glucuronidase
   Water + Hesperetin 3-O-Glucuronide (Aglycone Of Hesperidin) → D-glucuronate + Hesperetin  (cytosol)
   Genes: 1154894.3.396_56.peg

97. Hesperetin 3-O-Glucuronide 7-Sulfate beta-glucuronidase
   Water + Hesperetin 3-O-Glucuronide 7-Sulfate → D-glucuronate + proton + Hesperetin 7-O-Sulfate  (cytosol)
   Genes: 1154894.3.396_56.peg

98. Hesperetin 7-O-Glucuronide 3-Sulfate beta-glucuronidase
   Water + Hesperetin 7-O-Glucuronide 3-Sulfate → D-glucuronate + proton + Hesperetin 3-O-Sulfate  (cytosol)
   Genes: 1154894.3.396_56.peg

99. ibuprofen acyl glucuronide beta-glucuronidase
   Water + ibuprofen acyl glucuronide → D-glucuronate + proton + ibuprofen-S  (cytosol)
   Genes: 1154894.3.396_56.peg

100. Indomethacin Glucuronide beta-glucuronidase
   Water + Indomethacin Glucuronide → D-glucuronate + proton + Indomethacin  (cytosol)
   Genes: 1154894.3.396_56.peg

101. Indanyl Glucuronide M1 beta-glucuronidase
   Water + Indanyl Glucuronide M1 → D-glucuronate + proton + Indinavir  (cytosol)
   Genes: 1154894.3.396_56.peg

102. Isosorbide 5-Mononitrate 2-Beta-D-Glucuronide beta-glucuronidase
   Water + Isosorbide 5-Mononitrate 2-Beta-D-Glucuronide → D-glucuronate + Isosorbide 5-Mononitrate  (cytosol)
   Genes: 1154894.3.396_56.peg

103. Ketoprofen Glucuronide beta-glucuronidase
   Water + Ketoprofen Glucuronide → D-glucuronate + proton + Ketoprofen (2-(3-Benzoylphenyl)Propionic Acid)  (cytosol)
   Genes: 1154894.3.396_56.peg

104. Losartan-N1-glucuronide beta-glucuronidase
   Water + Losartan-N1-glucuronide → D-glucuronate + proton + Losartan  (cytosol)
   Genes: 1154894.3.396_56.peg

105. Losartan-M4 (glucuronide derivative) beta-glucuronidase
   Water + Losartan-M4 (glucuronide derivative) → D-glucuronate + proton + Losartan-E3174/ losartan-M6  (cytosol)
   Genes: 1154894.3.396_56.peg

106. Losartan-N2-glucuronide / Losartan-M7 beta-glucuronidase
   Water + Losartan-N2-glucuronide / Losartan-M7 → D-glucuronate + proton + Losartan  (cytosol)
   Genes: 1154894.3.396_56.peg

107. Midazolam-glucuronide beta-glucuronidase
   Water + Midazolam-Glucuronide → D-glucuronate + proton + Midazolam  (cytosol)
   Genes: 1154894.3.396_56.peg

108. Midazolam Glucuronide beta-glucuronidase
   Water + Midazolam Glucuronide → D-glucuronate + Midazolam  (cytosol)
   Genes: 1154894.3.396_56.peg

109. Misonidazole Glucuronide beta-glucuronidase
   Water + Misonidazole Glucuronide → D-glucuronate + Misonidazole  (cytosol)
   Genes: 1154894.3.396_56.peg

110. Morphine 3-Glucuronide beta-glucuronidase
   Water + Morphine 3-Glucuronide → D-glucuronate + proton + Morphine  (cytosol)
   Genes: 1154894.3.396_56.peg

111. Morphine 6-Glucuronide beta-glucuronidase
   Water + Morphine 6-Glucuronide → D-glucuronate + proton + Morphine  (cytosol)
   Genes: 1154894.3.396_56.peg

112. Metronidazole Beta-D-Glucuronide beta-glucuronidase
   Water + Metronidazole Beta-D-Glucuronide → D-glucuronate + Metronidazole  (cytosol)
   Genes: 1154894.3.396_56.peg

113. Nisoldipine (M5) Glucuronide beta-glucuronidase
   Water + Nisoldipine (M5) Glucuronide → D-glucuronate + proton + Nisoldipine (M5)  (cytosol)
   Genes: 1154894.3.396_56.peg

114. Norverapamil Glucuronide beta-glucuronidase
   Water + proton + Norverapamil Glucuronide → D-glucuronate + Norverapamil  (cytosol)
   Genes: 1154894.3.396_56.peg

115. Nitrazepam Microbiota nitroreduction
   3 proton + 3 Nicotinamide adenine dinucleotide phosphate - reduced + Nitrazepam, Benzalin, Neozepam ⇌ 7-Amino Nitrozepam + 2 Water + 3 Nicotinamide adenine dinucleotide phosphate  (cytosol)
   Genes: 1154894.3.1627.peg

116. N-Hydroxylated Phenacetin Glucuronide beta-glucuronidase
   N-Hydroxylated Phenacetin Glucuronide + Water → N-Hydroxylated Phenacetin + D-glucuronate  (cytosol)
   Genes: 1154894.3.396_56.peg

117. O-Desmethylepigalantamine Glucuronide beta-glucuronidase
   Water + O-Desmethylepigalantamine Glucuronide → D-glucuronate + O-Desmethylepigalantamine  (cytosol)
   Genes: 1154894.3.396_56.peg

118. O-Desmethylgalantamine Glucuronide beta-glucuronidase
   Water + O-Desmethylgalantamine Glucuronide → D-glucuronate + O-Desmethylgalantamine  (cytosol)
   Genes: 1154894.3.396_56.peg

119. Etravarine Monohydroxylated Glucuronide (M7) beta-glucuronidase
   Water + Etravarine Monohydroxylated Glucuronide (M7) → D-glucuronate + proton + Etravarine Monohydroxylated (M1, M2, M3)  (cytosol)
   Genes: 1154894.3.396_56.peg

120. Phenobarbital O-Glucuronide beta-glucuronidase
   Water + Phenobarbital O-Glucuronide → D-glucuronate + P-Hydroxyphenobarbital  (cytosol)
   Genes: 1154894.3.396_56.peg

121. 3-(3-Hydroxyphenyl)Propionate Glucuronide beta-glucuronidase
   Water + 3-(3-Hydroxyphenyl)Propionate Glucuronide → D-glucuronate + p-hydroxyphenylpropionic acid  (cytosol)
   Genes: 1154894.3.396_56.peg

122. Phenacetin Glucuronide beta-glucuronidase
   Water + Phenacetin Glucuronide → N-Hydroxylated Phenacetin + D-glucuronate  (cytosol)
   Genes: 1154894.3.396_56.peg

123. Probenecid Acyl Beta-D-Glucuronide beta-glucuronidase
   Water + Probenecid Acyl Beta-D-Glucuronide → D-glucuronate + proton + Probenecid  (cytosol)
   Genes: 1154894.3.396_56.peg

124. Prontosil Glucuronide beta-glucuronidase
   Water + Prontosil Glucuronide → D-glucuronate + Prontosil  (cytosol)
   Genes: 1154894.3.396_56.peg

125. Propranolol Glucuronide beta-glucuronidase
   Water + Propranolol Glucuronide → D-glucuronate + Propranolol  (cytosol)
   Genes: 1154894.3.396_56.peg

126. Paroxetine Mii Glucuronide beta-glucuronidase
   Water + Paroxetine Mii Glucuronide → D-glucuronate + proton + Paroxetine Mii  (cytosol)
   Genes: 1154894.3.396_56.peg

127. Paroxetine Mi Glucuronide beta-glucuronidase
   Water + Paroxetine Mi Glucuronide → D-glucuronate + proton + Paroxetine Mi  (cytosol)
   Genes: 1154894.3.396_56.peg

128. pitavastatin-glucuronide beta-glucuronidase
   2 Water + pitavastatin-glucuronide → 2 D-glucuronate + 2 proton + pitavastatin  (cytosol)
   Genes: 1154894.3.396_56.peg

129. pravastatin glucuronide beta-glucuronidase
   Water + pravastatin glucuronide → D-glucuronate + pravastatin  (cytosol)
   Genes: 1154894.3.396_56.peg

130. Lactam N-Glucuronide Of R406 beta-glucuronidase
   Water + Lactam N-Glucuronide Of R406 → D-glucuronate + proton + R406  (cytosol)
   Genes: 1154894.3.396_56.peg

131. Glucuronide R529 beta-glucuronidase
   Water + Glucuronide R529 → D-glucuronate + proton + R529  (cytosol)
   Genes: 1154894.3.396_56.peg

132. Regorafenib-glucuronide beta-glucuronidase
   Water + regorafenib-N-ß-glucuronide → D-glucuronate + proton + Regorafenib  (cytosol)
   Genes: 1154894.3.396_56.peg

133. Repaglinide Acyl-Beta-D-Glucuronide beta-glucuronidase
   Water + Repaglinide Acyl-Beta-D-Glucuronide → D-glucuronate + proton + Repaglinide  (cytosol)
   Genes: 1154894.3.396_56.peg

134. SKF 104557 Carbamyl Glucuronide beta-glucuronidase
   Water + SKF 104557 Carbamyl Glucuronide → Carbon dioxide + D-glucuronate + proton + SKF 104557 (N-Despropyl Ropinirole)  (cytosol)
   Genes: 1154894.3.396_56.peg

135. SKF 96990 Glucuronide beta-glucuronidase
   Water + SKF 96990 Glucuronide → D-glucuronate + SKF 96990  (cytosol)
   Genes: 1154894.3.396_56.peg

136. SKF 89124 Glucuronide beta-glucuronidase
   Water + SKF 89124 Glucuronide → D-glucuronate + Hydroxy Ropinirole  (cytosol)
   Genes: 1154894.3.396_56.peg

137. rosuvastatin-glucuronide beta-glucuronidase
   2 Water + rosuvastatin-glucuronide → 2 D-glucuronate + 2 proton + rosuvastatin  (cytosol)
   Genes: 1154894.3.396_56.peg

138. R-6-Hydroxywarfarin Glucuronate beta-glucuronidase
   R-6-Hydroxywarfarin Glucuronate + Water → R-6-Hydroxywarfarin + D-glucuronate + 2 proton  (cytosol)
   Genes: 1154894.3.396_56.peg

139. R-7-Hydroxy Warfarin Glucuronate beta-glucuronidase
   R-7-Hydroxy Warfarin Glucuronate + Water → R-7-Hydroxywarfarin + D-glucuronate + 2 proton  (cytosol)
   Genes: 1154894.3.396_56.peg

140. R-8-Hydroxywarfarin Glucuronate beta-glucuronidase
   R-8-Hydroxywarfarin Glucuronate + Water → R-8-Hydroxywarfarin + D-glucuronate + 2 proton  (cytosol)
   Genes: 1154894.3.396_56.peg

141. SCH 488128 beta-glucuronidase
   Water + SCH 488128 → Ezetimibe + D-glucuronate  (cytosol)
   Genes: 1154894.3.396_56.peg

142. SCH 57871 Glucuronide beta-glucuronidase
   Water + SCH 57871 Glucuronide → D-glucuronate + SCH 57871  (cytosol)
   Genes: 1154894.3.396_56.peg

143. Nw 1689 Acyl Glucuronide beta-glucuronidase
   Water + Nw 1689 Acyl Glucuronide → D-glucuronate + proton + Nw 1689 (N-Dealkylated Safinamide)  (cytosol)
   Genes: 1154894.3.396_56.peg

144. Sulfathiazole Glucuronide beta-glucuronidase
   Water + Sulfathiazole Glucuronide → D-glucuronate + Sulfathiazole  (cytosol)
   Genes: 1154894.3.396_56.peg

145. simvastatin-acyl-glucuronide beta-glucuronidase
   Water + simvastatin-acyl-glucuronide → D-glucuronate + proton + simvastatin dihydroxy acid form  (cytosol)
   Genes: 1154894.3.396_56.peg

146. 2-Sulfamoylacetylphenol Glucuronide beta-glucuronidase
   Water + 2-Sulfamoylacetylphenol Glucuronide → D-glucuronate + proton + 2-Sulfamoylacetylphenol  (cytosol)
   Genes: 1154894.3.396_56.peg

147. SN38 glucuronide beta-glucuronidase
   Water + SN38 glucuronide → D-glucuronate + proton + SN-38  (cytosol)
   Genes: 1154894.3.396_56.peg

148. Sulfinpyrazone Glucuronide beta-glucuronidase
   Water + Sulfinpyrazone Glucuronide → D-glucuronate + Sulfinpyrazone  (cytosol)
   Genes: 1154894.3.396_56.peg

149. Sulfinpyrazone Sulfone Glucuronide beta-glucuronidase
   Water + Sulfinpyrazone Sulfone Glucuronide → D-glucuronate + Sulfinpyrazone Sulfone  (cytosol)
   Genes: 1154894.3.396_56.peg

150. Sitagliptin M3 (Ether Glucuronide Conjugate Of A Hydroxylated Derivative) beta-glucuronidase
   Water + Sitagliptin M3 (Ether Glucuronide Conjugate Of A Hydroxylated Derivative) → D-glucuronate + Sitagliptin  (cytosol)
   Genes: 1154894.3.396_56.peg

151. Sitagliptin M4 (N-Carbomyl Glucuronide Conjugate) beta-glucuronidase
   Water + proton + Sitagliptin M4 (N-Carbomyl Glucuronide Conjugate) → Carbon dioxide + D-glucuronate + Sitagliptin  (cytosol)
   Genes: 1154894.3.396_56.peg

152. S-4-Hydroxywarfarin Glucuronate beta-glucuronidase
   S-4-Hydroxywarfarin Glucuronate + Water → S-4-Hydroxywarfarin + D-glucuronate + 2 proton  (cytosol)
   Genes: 1154894.3.396_56.peg

153. S-6-Hydroxywarfarin Glucuronate beta-glucuronidase
   S-6-Hydroxywarfarin Glucuronate + Water → S-6-Hydroxywarfarin + D-glucuronate + 2 proton  (cytosol)
   Genes: 1154894.3.396_56.peg

154. N-(2-Methyl-3-Chlorophenyl)-Anthranilic Acid beta-glucuronidase
   Water + N-(2-Methyl-3-Chlorophenyl)-Anthranilic Acid → D-glucuronate + proton + Tolfenamic Acid  (cytosol)
   Genes: 1154894.3.396_56.peg

155. Troglitazone Glucuronide beta-glucuronidase
   Water + Troglitazone Glucuronide → D-glucuronate + Troglitazone  (cytosol)
   Genes: 1154894.3.396_56.peg

156. N-(2-Hydroxymethyl-3-Chlorophenyl)-Anthranilic Acid beta-glucuronidase
   Water + N-(2-Hydroxymethyl-3-Chlorophenyl)-Anthranilic Acid → D-glucuronate + proton + Tolfenamic Acid 2  (cytosol)
   Genes: 1154894.3.396_56.peg

157. N-(2-Hydroxymethyl-3-Chloro-4-Hydroxyphenyl)-Anthranilic Acid beta-glucuronidase
   Water + N-(2-Hydroxymethyl-3-Chloro-4-Hydroxyphenyl)-Anthranilic Acid → D-glucuronate + proton + Tolfenamic Acid 2A  (cytosol)
   Genes: 1154894.3.396_56.peg

158. N-(2-Formyl-3-Chlorophenyl) Anthranilic Acid beta-glucuronidase
   Water + N-(2-Formyl-3-Chlorophenyl) Anthranilic Acid → D-glucuronate + proton + Tolfenamic Acid 3  (cytosol)
   Genes: 1154894.3.396_56.peg

159. Tolfenamic Acid M4A beta-glucuronidase
   Water + Tolfenamic Acid M4A → D-glucuronate + proton + Tolfenamic Acid 1A  (cytosol)
   Genes: 1154894.3.396_56.peg

160. N-(2-Methyl-3- Chloro-4-Hydroxyphenyl)-Anthranilic Acid beta-glucuronidase
   Water + N-(2-Methyl-3- Chloro-4-Hydroxyphenyl)-Anthranilic Acid → D-glucuronate + proton + Tolfenamic Acid 1A  (cytosol)
   Genes: 1154894.3.396_56.peg

161. Tolfenamic Acid M5A beta-glucuronidase
   Water + Tolfenamic Acid M5A → D-glucuronate + Tolfenamic Acid 1B  (cytosol)
   Genes: 1154894.3.396_56.peg

162. Tolfenamic Acid M5B beta-glucuronidase
   Water + Tolfenamic Acid M5B → D-glucuronate + N-(2-Methyl-3-Chloro-5-Hydroxyphenyl)-Anthranilic Acid  (cytosol)
   Genes: 1154894.3.396_56.peg

163. N-(2-Methyl-3-Chloro-5-Hydroxyphenyl)-Anthranilic Acid beta-glucuronidase
   Water + N-(2-Methyl-3-Chloro-5-Hydroxyphenyl)-Anthranilic Acid → D-glucuronate + proton + Tolfenamic Acid 1B  (cytosol)
   Genes: 1154894.3.396_56.peg

164. N-(2-Carboxy-3-Chlorophenyl)-Anthranilic Acid beta-glucuronidase
   Water + N-(2-Carboxy-3-Chlorophenyl)-Anthranilic Acid → D-glucuronate + proton + Tolfenamic Acid 4  (cytosol)
   Genes: 1154894.3.396_56.peg

165. N-(2-Methyl-3-Chloro-4-Metoxyphenyl)-Anthranilic Acid beta-glucuronidase
   Water + N-(2-Methyl-3-Chloro-4-Metoxyphenyl)-Anthranilic Acid → D-glucuronate + proton + Tolfenamic Acid 1X  (cytosol)
   Genes: 1154894.3.396_56.peg

166. Telmisartan Glucuronide beta-glucuronidase
   Water + Telmisartan Glucuronide → D-glucuronate + proton + Telmisartan  (cytosol)
   Genes: 1154894.3.396_56.peg

167. Tolcapone N-Acetyl Amino Glucuronide beta-glucuronidase
   Water + Tolcapone N-Acetyl Amino Glucuronide → D-glucuronate + Tolcapone N-Acetyl Amino Metabolite  (cytosol)
   Genes: 1154894.3.396_56.peg

168. Tolcapone Amine Glucuronide beta-glucuronidase
   Water + Tolcapone Amine Glucuronide → D-glucuronate + Tolcapone Amine Derivative  (cytosol)
   Genes: 1154894.3.396_56.peg

169. Tolcapone 3-Beta-D-Glucuronide beta-glucuronidase
   Water + Tolcapone 3-Beta-D-Glucuronide → D-glucuronate + Tolcapone  (cytosol)
   Genes: 1154894.3.396_56.peg

170. Tempol 1-O-Glucuronide And 4-O-Glucoside beta-glucuronidase
   Water + Tempol 1-O-Glucuronide And 4-O-Glucoside → D-glucuronate + proton + Tempol 4-O-Glucoside  (cytosol)
   Genes: 1154894.3.396_56.peg

171. Tempol 4-O-Glucuronide beta-glucuronidase
   Water + Tempol 4-O-Glucuronide → D-glucuronate + proton + Tempol Hydroxylamine  (cytosol)
   Genes: 1154894.3.396_56.peg

172. thiomethyl-sulphoxide-acetaminophen-glucuronide beta-glucuronidase
   Water + thiomethyl-sulphoxide-acetaminophen-glucuronide → D-glucuronate + thiomethyl-sulphoxide-conjugate-acetaminophen  (cytosol)
   Genes: 1154894.3.396_56.peg

173. Eltrombopag M3 (Glucuronide Conjugate) beta-glucuronidase
   2 S-Adenosyl-L-homocysteine + Eltrombopag M3 (Glucuronide Conjugate) + 4 proton + 2 Nicotinamide adenine dinucleotide - reduced → 2 S-Adenosyl-L-methionine + D-glucuronate + 2 Nicotinamide adenine dinucleotide + Sb-611855 (Intermediate Of M3)  (cytosol)
   Genes: 1154894.3.396_56.peg

174. glucuronide-conjugate of 3-methoxy-acetaminophen beta-glucuronidase
   S-Adenosyl-L-methionine + glucuronide-conjugate of 3-methoxy-acetaminophen + Water → 3-methoxy-acetaminophen + S-Adenosyl-L-homocysteine + D-glucuronate + proton  (cytosol)
   Genes: 1154894.3.396_56.peg

Genes: 1154894.3.396_56.peg, 1154894.3.1627.peg, 1154894.3.623.peg